AGORA 1.03 Fusobacterium nucleatum subsp. animalis 3_1_33: Reactions with no subsystem
Organism: Fusobacterium nucleatum subsp. animalis 3_1_33
5 reactions and 9 genes.

1. ATP synthase (four protons for one ATP)
   ADP [cytosol] + 4 proton [extracellular space] + hydrogenphosphate [cytosol] → ATP [cytosol] + Water [cytosol] + 3 proton [cytosol]
   Genes: 469603.3.peg.369 and 469603.3.peg.370 and 469603.3.peg.371 and 469603.3.peg.372 and 469603.3.peg.373 and 469603.3.peg.374 and 469603.3.peg.375 and 469603.3.peg.376

2. NADH dehydrogenase (menaquinone-8 & 0 protons)
   proton + Menaquinone 8 + Nicotinamide adenine dinucleotide - reduced → Menaquinol 8 + Nicotinamide adenine dinucleotide  (cytosol)
   Genes: 469603.3.peg.686

3. NADH dehydrogenase (ubiquinone-8 )
   proton + Nicotinamide adenine dinucleotide - reduced + Ubiquinone-8 → Nicotinamide adenine dinucleotide + Ubiquinol-8  (cytosol)
   Genes: 469603.3.peg.686

4. NADH dehydrogenase (demethylmenaquinone-8 & 0 protons)
   2-Demethylmenaquinone 8 + proton + Nicotinamide adenine dinucleotide - reduced → 2-Demethylmenaquinol 8 + Nicotinamide adenine dinucleotide  (cytosol)
   Genes: 469603.3.peg.686

5. biomass525
   0.0078094 acyl carrier protein + 0.092476 Peptidoglycan polymer (n subunits) + 0.50006 L-alanine + 0.0078094 S-Adenosyl-L-methionine + 0.28827 L-argininium(1+) + 0.23468 L-asparagine + 0.23468 L-aspartate(1-) + 40.1701 ATP + 0.0078094 calcium(2+) + 0.0078094 Chloride + 0.0078094 Coenzyme A + 0.0078094 Co2+ + 0.12988 CTP + 0.0078094 Cu2+ + 0.08898 L-cysteine + 0.011747 dATP + 0.011747 dCTP + 0.011747 dGTP + DNA replication + 0.011747 dTTP + 0.0078094 Flavin adenine dinucleotide oxidized + 0.0078094 Fe2+ + 0.0078094 Fe3+ + 0.25601 L-glutamine + 0.25601 L-glutamate(1-) + 0.5958 Glycine + 0.2091 GTP + 34.7965 Water + 0.092623 L-histidine + 0.28255 L-isoleucine + 0.0078094 potassium + 0.43866 L-leucine + 0.33355 L-lysinium(1+) + 0.14934 L-methionine + 0.0078094 magnesium + 0.0078094 Mn2+ + 0.0078094 Nicotinamide adenine dinucleotide + 0.0078094 Nicotinamide adenine dinucleotide phosphate + 0.18056 L-phenylalanine + 0.21543 L-proline + Protein biosynthesis + 0.0078094 Pyridoxal 5-phosphate + 0.0078094 Riboflavin + RNA transcription + 0.2097 L-serine + 0.0078094 sulfate + 0.24665 L-threonine + 0.055157 L-tryptophan + 0.13425 L-tyrosine + 0.092476 Undecaprenyl diphosphate + 0.14027 UTP + 0.4116 L-valine + 0.0078094 Zinc → 0.092476 Peptidoglycan polymer (n-1 subunits) + 40 ADP + 0.0078094 apoprotein + Produced biomass + 40 proton + 39.9922 hydrogenphosphate + 0.6024 Diphosphate  (cytosol)